One subsystem of 155322.0 (lanl/friendlyNets), a genome-scale metabolic model of Bacillus toyonensis: 17 reactions and 18 genes.
The model file names no subsystems; reactions are grouped by the subsystem or pathway that their identifiers have in BiGG, VMH, KEGG or MetaCyc, so a group may be only a fragment of its pathway.

1. beta-D-Glucose:NAD+ 1-oxoreductase, EC 1.1.1.118, 1.1.1.47
   beta-D-Glucose + NAD <=> Gluconolactone + NADH + H+  (cytosol)
   Genes: QHA19859.1

2. beta-D-Glucose:NADP+ 1-oxoreductase, EC 1.1.1.119, 1.1.1.47
   NADP + beta-D-Glucose <=> NADPH + H+ + Gluconolactone  (cytosol)
   Genes: QHA19859.1

3. D-Glucono-1,5-lactone lactonohydrolase, EC 3.1.1.17
   H2O + Gluconolactone => H+ + GLCN  (cytosol)
   Genes: QHA17844.1

4. ATP:D-Gluconate 6-phosphotransferase, EC 2.7.1.12
   ATP + GLCN => ADP + H+ + 6-Phospho-D-gluconate  (cytosol)
   Genes: QHA18505.1 or QHA17540.1

5. 6-Phospho-D-gluconate:NADP+ 2-oxidoreductase (decarboxylating), EC 1.1.1.351, 1.1.1.44
   NADP + 6-Phospho-D-gluconate => NADPH + CO2 + D-Ribulose5-phosphate  (cytosol)
   Genes: QHA17542.1 or QHA18508.1

6. D-ribose-5-phosphate aldose-ketose-isomerase, EC 5.3.1.6
   ribose-5-phosphate <=> D-Ribulose5-phosphate  (cytosol)
   Genes: QHA20381.1 or QHA18020.1

7. D-Ribulose-5-phosphate 3-epimerase, EC 5.1.3.1
   D-Ribulose5-phosphate <=> D-Xylulose5-phosphate  (cytosol)
   Genes: QHA18972.1

8. Sedoheptulose-7-phosphate:D-glyceraldehyde-3-phosphate glycolaldehyde transferase, EC 2.2.1.1
   Glyceraldehyde3-phosphate + Sedoheptulose7-phosphate <=> ribose-5-phosphate + D-Xylulose5-phosphate  (cytosol)
   Genes: QHA18776.1 or QHA18509.1

9. ATP:D-ribose-5-phosphate diphosphotransferase, EC 2.7.6.1
   ATP + ribose-5-phosphate <=> AMP + H+ + PRPP  (cytosol)
   Genes: QHA15571.1

10. D-Ribose 1,5-phosphomutase, EC 5.4.2.2, 5.4.2.7
   Ribose 1-phosphate <=> ribose-5-phosphate  (cytosol)
   Genes: QHA19198.1

11. ATP:D-ribose 5-phosphotransferase, EC 2.7.1.15
   ATP + D-Ribose => ADP + H+ + ribose-5-phosphate  (cytosol)
   Genes: QHA16116.1

12. 6-Phospho-D-glucono-1,5-lactone lactonohydrolase, EC 3.1.1.31
   6-phospho-D-glucono-1-5-lactone + H2O => H+ + 6-Phospho-D-gluconate  (cytosol)
   Genes: QHA18504.1

13. 2-Deoxy-D-ribose 1-phosphate 1,5-phosphomutase, EC 5.4.2.7
   deoxyribose-1-phosphate <=> deoxyribose-5-phosphate  (cytosol)
   Genes: QHA19198.1

14. 2-deoxy-D-ribose-5-phosphate acetaldehyde-lyase (D-glyceraldehyde-3-phosphate-forming), EC 4.1.2.4
   deoxyribose-5-phosphate <=> Acetaldehyde + Glyceraldehyde3-phosphate  (cytosol)
   Genes: QHA17159.1

15. sedoheptulose-7-phosphate:D-glyceraldehyde-3-phosphate glyceronetransferase, EC 2.2.1.2
   Sedoheptulose7-phosphate + Glyceraldehyde3-phosphate <=> D-fructose-6-phosphate + D-Erythrose4-phosphate  (cytosol)
   Genes: QHA16121.1 or QHA18507.1

16. TRANSALDOL-RXN, EC 2.2.1.2
   Glyceraldehyde3-phosphate + Sedoheptulose7-phosphate => 6-O-phosphonato-beta-D-fructofuranose + D-Erythrose4-phosphate  (cytosol)

17. Deoxyribokinase, EC 2.7.1.15
   ADP + H+ + deoxyribose-5-phosphate <=> Thyminose + ATP  (cytosol)
   Genes: QHA16116.1

Subsystem: Pentose phosphate pathway